Path2Models BMID000000140911: Streptomycin biosynthesis
Organism: Haloarcula hispanica (strain ATCC 33960 / DSM 4426 / JCM 8911 / NBRC 102182 / NCIMB 2187 / VKM B-1755)
5 reactions and 16 genes.
The model assigns no subsystems; reactions are grouped by the KEGG pathway of their KEGG reaction, so a group may be only a fragment of its pathway. Arrows are two-way because the pipeline did not curate directions.

1. ATP:D-glucose 6-phosphotransferase, EC 2.7.1.1, 2.7.1.2
   H(+) + beta-D-glucose 6-phosphate(2-) + ADP <=> ATP + D-glucopyranose  (intracellular)
   Genes: HAH_RS06115

2. 1D-myo-Inositol 3-phosphate phosphohydrolase, EC 3.1.3.25
   H2O + 1D-myo-inositol 3-phosphate(2-) <=> myo-inositol + phosphate  (intracellular)
   Genes: HAH_RS07920

3. alpha-D-Glucose 1-phosphate 1,6-phosphomutase, EC 5.4.2.2, 5.4.2.5
   beta-D-glucose 6-phosphate(2-) <=> alpha-D-glucose 1-phosphate(2-)  (intracellular)
   Genes: glmM

4. dTTP:alpha-D-glucose-1-phosphate thymidylyltransferase, EC 2.7.7.24, 2.7.7.33
   H(+) + diphosphate(3-) + dTDP-alpha-D-glucose <=> H(+) + dTTP(3-) + alpha-D-glucose 1-phosphate(2-)  (intracellular)
   Genes: glmU or aglF or HAH_RS06295 or glgC or HAH_RS13560 or aglF or MetaCyc_GIY3_1681_MONOMER or MetaCyc_GIY3_484_MONOMER or MetaCyc_GIY3_487_MONOMER or MetaCyc_GIY3_1289_MONOMER or MetaCyc_GIY3_2467_MONOMER or MetaCyc_GIY3_2783_MONOMER or MetaCyc_GIY3_3894_MONOMER

5. dTDPglucose 4,6-hydro-lyase, EC 4.2.1.46
   H2O + dTDP-4-dehydro-6-deoxy-alpha-D-glucose <=> dTDP-alpha-D-glucose  (intracellular)
   Genes: MetaCyc_GIY3_2652_MONOMER